Bacillota_E_sp_3 (MetabioinfomicsLab/Sanguineti_2025_code): seed.pwy84
Organism: an organism or community that the file does not name
15 reactions and 1 gene.

reaction | equation | compartment | EC | gene rule | PMID
rxn00020_c0: cellobiose glucohydrolase | H2O + CELB => 2 beta-D-Glucose | cytosol | 3.2.1.21 | mca_mca_bin_173119_contig_68636_3409_4707 | -
rxn00222_c0: cellobiose glucohydrolase | H2O + CELB => 2 D-Glucose | cytosol | 3.2.1.21 | mca_mca_bin_173119_contig_68636_3409_4707 | -
rxn09978_c0: beta-glucosidase (methyl-alpha-D-glucoside) | H2O + alpha-Methyl-D-glucoside <=> D-Glucose + Methanol | cytosol | 3.2.1.21 | mca_mca_bin_173119_contig_68636_3409_4707 | -
rxn09979_c0: beta-glucosidase | H2O + beta-Methylglucoside <=> D-Glucose + Methanol | cytosol | 3.2.1.21 | mca_mca_bin_173119_contig_68636_3409_4707 | -
rxn03402_c0: beta-D-Glucosyl-2-coumarinate glucohydrolase | H2O + beta-D-Glucosyl-2-coumarinate => D-Glucose + 2-Coumarinate | cytosol | 3.2.1.21 | mca_mca_bin_173119_contig_68636_3409_4707 | -
rxn06403_c0: D-Glucoside glucohydrolase | H2O + D-Glucoside => D-Glucose + ROH | cytosol | 3.2.1.21 | mca_mca_bin_173119_contig_68636_3409_4707 | -
rxn06823_c0: Cyanoglycoside glucohydrolase | H2O + Cyanoglycoside => D-Glucose + Cyanohydrin | cytosol | 3.2.1.21 | mca_mca_bin_173119_contig_68636_3409_4707 | -
rxn15007_c0: cellobiose glucohydrolase | H2O + beta-Cellobiose => 2 beta-D-Glucose | cytosol | 3.2.1.21 | mca_mca_bin_173119_contig_68636_3409_4707 | -
rxn15033_c0: cellobiose glucohydrolase | H2O + alpha-Cellobiose => 2 ALPHA-D-GLUCOSE | cytosol | 3.2.1.21 | mca_mca_bin_173119_contig_68636_3409_4707 | -
rxn15501_c0: Cyanoglycoside glucohydrolase | H2O + Cyanoglycoside => beta-D-Glucose + Cyanohydrin | cytosol | 3.2.1.21 | mca_mca_bin_173119_contig_68636_3409_4707 | -
rxn15502_c0: Cyanoglycoside glucohydrolase | H2O + Cyanoglycoside => Cyanohydrin + ALPHA-D-GLUCOSE | cytosol | 3.2.1.21 | mca_mca_bin_173119_contig_68636_3409_4707 | -
rxn15505_c0: beta-D-Glucosyl-2-coumarinate glucohydrolase | H2O + beta-D-Glucosyl-2-coumarinate => beta-D-Glucose + 2-Coumarinate | cytosol | 3.2.1.21 | mca_mca_bin_173119_contig_68636_3409_4707 | -
rxn15506_c0: beta-D-Glucosyl-2-coumarinate glucohydrolase | H2O + beta-D-Glucosyl-2-coumarinate => 2-Coumarinate + ALPHA-D-GLUCOSE | cytosol | 3.2.1.21 | mca_mca_bin_173119_contig_68636_3409_4707 | -
rxn15575_c0: 1,4-beta-D-Glucan glucohydrolase | H2O + Cellulose => beta-D-Glucose | cytosol | 3.2.1.21 | mca_mca_bin_173119_contig_68636_3409_4707 | -
rxn90112_c0: Extracellular cellulose degradation | 499 H2O + Cellulose-e0 => 500 D-Glucose | extracellular space | 3.2.1.21 | mca_mca_bin_173119_contig_68636_3409_4707 | -